Fatty acid synthesis in Blautia gnavus ERR171257
Subsystem of AGORA2 Blautia gnavus ERR171257, a genome-scale metabolic model of Blautia gnavus ERR171257, version 2.01. It holds 92 reactions and 7 genes.

1. 10-methyl-undecanoyl-ACPmalonyl-[acyl-carrier-protein] C-acyltransferase (decarboxylating), EC 2.3.1.41
   10-methyl-undecanoyl-ACP + H+ + Malonyl-[acyl-carrier protein] -> 12-methyl-3-oxo-tridecanoyl-ACP + acyl carrier protein + CO2  (cytosol)
   Genes: ERR171257.contigs.RAST.CDS.1892 and ERR171257.contigs.RAST.CDS.1897

2. 12-methyl-3-oxo-tridecanoyl-ACPNADP+ oxidoreductase, EC 1.1.1.100
   12-methyl-3-oxo-tridecanoyl-ACP + H+ + NADPH <-> 12-methyl-3-hydroxy-tridecanoyl-ACP + NADP+  (cytosol)
   Genes: ERR171257.contigs.RAST.CDS.527 or ERR171257.contigs.RAST.CDS.3020 or ERR171257.contigs.RAST.CDS.2878 or ERR171257.contigs.RAST.CDS.1824 or ERR171257.contigs.RAST.CDS.1893

3. 12-methyl-tridecanoyl-ACPmalonyl-[acyl-carrier-protein] C-acyltransferase (decarboxylating), EC 2.3.1.41
   12-methyl-tridecanoyl-ACP + H+ + Malonyl-[acyl-carrier protein] -> 14-methyl-3-oxo-pentadecanoyl-ACP + acyl carrier protein + CO2  (cytosol)
   Genes: ERR171257.contigs.RAST.CDS.1892 and ERR171257.contigs.RAST.CDS.1897

4. 14-methyl-3-oxo-pentadecanoyl-ACPNADP+ oxidoreductase, EC 1.1.1.100
   14-methyl-3-oxo-pentadecanoyl-ACP + H+ + NADPH <-> 14-methyl-3-hydroxy-pentadecanoyl-ACP + NADP+  (cytosol)
   Genes: ERR171257.contigs.RAST.CDS.1893 or ERR171257.contigs.RAST.CDS.2878 or ERR171257.contigs.RAST.CDS.1824 or ERR171257.contigs.RAST.CDS.527 or ERR171257.contigs.RAST.CDS.3020

5. 2-methylpropionyl-ACPmalonyl-[acyl-carrier-protein] C-acyltransferase (decarboxylating), EC 2.3.1.41
   2-methylpropionyl-ACP,isobutyryl-ACP + H+ + Malonyl-[acyl-carrier protein] -> 4-methyl-3-oxo-pentanoyl-ACP + acyl carrier protein + CO2  (cytosol)
   Genes: ERR171257.contigs.RAST.CDS.1897 and ERR171257.contigs.RAST.CDS.1892

6. 4-methyl-3-oxo-pentanoyl-ACPNADP+ oxidoreductase, EC 1.1.1.100
   4-methyl-3-oxo-pentanoyl-ACP + H+ + NADPH <-> 4-methyl-3-hydroxy-pentanoyl-ACP + NADP+  (cytosol)
   Genes: ERR171257.contigs.RAST.CDS.527 or ERR171257.contigs.RAST.CDS.3020 or ERR171257.contigs.RAST.CDS.2878 or ERR171257.contigs.RAST.CDS.1824 or ERR171257.contigs.RAST.CDS.1893

7. 3-methylbutanoyl-ACPmalonyl-[acyl-carrier-protein] C-acyltransferase (decarboxylating), EC 2.3.1.41
   3-methylbutanoyl-ACP,isovaleryl-ACP + H+ + Malonyl-[acyl-carrier protein] -> 5-methyl-3-oxo-hexanoyl-ACP + acyl carrier protein + CO2  (cytosol)
   Genes: ERR171257.contigs.RAST.CDS.1897 and ERR171257.contigs.RAST.CDS.1892

8. 5-methyl-3-oxo-hexanoyl-ACPNADP+ oxidoreductase, EC 1.1.1.100
   5-methyl-3-oxo-hexanoyl-ACP + H+ + NADPH <-> 5-methyl-3-hydroxy-hexanoyl-ACP + NADP+  (cytosol)
   Genes: ERR171257.contigs.RAST.CDS.1893 or ERR171257.contigs.RAST.CDS.2878 or ERR171257.contigs.RAST.CDS.1824 or ERR171257.contigs.RAST.CDS.527 or ERR171257.contigs.RAST.CDS.3020

9. 5-methyl-3-hydroxy-hexanoyl-ACP hydro-lyase, EC 4.2.1.59
   5-methyl-3-hydroxy-hexanoyl-ACP -> 5-methyl-trans-hex-2-enoyl-ACP + H2O  (cytosol)

10. 5mthex2eACP[c][e]:nad[c]P+ oxidoreductase (A-specific), EC 1.3.1.10
   5-methyl-trans-hex-2-enoyl-ACP + H+ + NADPH -> 5-methyl-hexanoyl-ACP + NADP+  (cytosol)

11. 5-methyl-hexanoyl-ACPmalonyl-[acyl-carrier-protein] C-acyltransferase (decarboxylating), EC 2.3.1.41
   5-methyl-hexanoyl-ACP + H+ + Malonyl-[acyl-carrier protein] -> 7-methyl-3-oxo-octanoyl-ACP + acyl carrier protein + CO2  (cytosol)
   Genes: ERR171257.contigs.RAST.CDS.1892 and ERR171257.contigs.RAST.CDS.1897

12. 7-methyl-3-oxo-octanoyl-ACPNADP+ oxidoreductase, EC 1.1.1.100
   7-methyl-3-oxo-octanoyl-ACP + H+ + NADPH <-> 7-methyl-3-hydroxy-octanoyl-ACP + NADP+  (cytosol)
   Genes: ERR171257.contigs.RAST.CDS.527 or ERR171257.contigs.RAST.CDS.3020 or ERR171257.contigs.RAST.CDS.2878 or ERR171257.contigs.RAST.CDS.1824 or ERR171257.contigs.RAST.CDS.1893

13. 7-methyl-3-hydroxy-octanoyl-ACP hydro-lyase, EC 4.2.1.59
   7-methyl-3-hydroxy-octanoyl-ACP -> 7-methyl-trans-oct-2-enoyl-ACP + H2O  (cytosol)

14. 7mtoct2eACP[c][e]:nad[c]P+ oxidoreductase (A-specific), EC 1.3.1.10
   7-methyl-trans-oct-2-enoyl-ACP + H+ + NADPH -> 7-methyl-octanoyl-ACP + NADP+  (cytosol)

15. 7-methyl-octanoyl-ACPmalonyl-[acyl-carrier-protein] C-acyltransferase (decarboxylating), EC 2.3.1.41
   7-methyl-octanoyl-ACP + H+ + Malonyl-[acyl-carrier protein] -> 9-methyl-3-oxo-decanoyl-ACP + acyl carrier protein + CO2  (cytosol)
   Genes: ERR171257.contigs.RAST.CDS.1897 and ERR171257.contigs.RAST.CDS.1892

16. 9-methyl-3-oxo-decanoyl-ACPNADP+ oxidoreductase, EC 1.1.1.100
   9-methyl-3-oxo-decanoyl-ACP + H+ + NADPH <-> 9-methyl-3-hydroxy-decanoyl-ACP + NADP+  (cytosol)
   Genes: ERR171257.contigs.RAST.CDS.3020 or ERR171257.contigs.RAST.CDS.527 or ERR171257.contigs.RAST.CDS.1893 or ERR171257.contigs.RAST.CDS.1824 or ERR171257.contigs.RAST.CDS.2878

17. 9-methyl-3-hydroxy-decanoyl-ACP hydro-lyase, EC 4.2.1.59
   9-methyl-3-hydroxy-decanoyl-ACP -> 9-methyl-trans-dec-2-enoyl-ACP + H2O  (cytosol)

18. 9mtdec2eACP[c][e]:nad[c]P+ oxidoreductase (A-specific, EC 1.3.1.10
   9-methyl-trans-dec-2-enoyl-ACP + H+ + NADPH -> 9-methyl-decanoyl-ACP + NADP+  (cytosol)

19. 9-methyl-decanoyl-ACPmalonyl-[acyl-carrier-protein] C-acyltransferase (decarboxylating), EC 2.3.1.41
   9-methyl-decanoyl-ACP + H+ + Malonyl-[acyl-carrier protein] -> 11-methyl-3-oxo-dodecanoyl-ACP + acyl carrier protein + CO2  (cytosol)
   Genes: ERR171257.contigs.RAST.CDS.1892 and ERR171257.contigs.RAST.CDS.1897

20. 11-methyl-3-oxo-dodecanoyl-ACPNADP+ oxidoreductase, EC 1.1.1.100
   11-methyl-3-oxo-dodecanoyl-ACP + H+ + NADPH <-> 11-methyl-3-hydroxy-dodecanoyl-ACP + NADP+  (cytosol)
   Genes: ERR171257.contigs.RAST.CDS.2878 or ERR171257.contigs.RAST.CDS.1824 or ERR171257.contigs.RAST.CDS.1893 or ERR171257.contigs.RAST.CDS.527 or ERR171257.contigs.RAST.CDS.3020

21. 11-methyl-3-hydroxy-dodecanoyl-ACP hydro-lyase, EC 4.2.1.59
   11-methyl-3-hydroxy-dodecanoyl-ACP -> 11-methyl-trans-dodec-2-enoyl-ACP + H2O  (cytosol)

22. 11mtddec2eACP[c][e]:nad[c]P+ oxidoreductase (A-specific), EC 1.3.1.10
   11-methyl-trans-dodec-2-enoyl-ACP + H+ + NADPH -> 11-methyl-dodecanoyl-ACP + NADP+  (cytosol)

23. 11-methyl-dodecanoyl-ACPmalonyl-[acyl-carrier-protein] C-acyltransferase (decarboxylating), EC 2.3.1.41
   11-methyl-dodecanoyl-ACP + H+ + Malonyl-[acyl-carrier protein] -> 13-methyl-3-oxo-tetra-decanoyl-ACP + acyl carrier protein + CO2  (cytosol)
   Genes: ERR171257.contigs.RAST.CDS.1892 and ERR171257.contigs.RAST.CDS.1897

24. 13-methyl-3-oxo-tetra-decanoyl-ACPNADP+ oxidoreductase, EC 1.1.1.100
   13-methyl-3-oxo-tetra-decanoyl-ACP + H+ + NADPH <-> 13-methyl-3-hydroxy-tetra-decanoyl-ACP + NADP+  (cytosol)
   Genes: ERR171257.contigs.RAST.CDS.527 or ERR171257.contigs.RAST.CDS.3020 or ERR171257.contigs.RAST.CDS.1893 or ERR171257.contigs.RAST.CDS.2878 or ERR171257.contigs.RAST.CDS.1824

25. 13-methyl-3-hydroxy-tetra-decanoyl-ACP hydro-lyase, EC 4.2.1.59
   13-methyl-3-hydroxy-tetra-decanoyl-ACP -> 13-methyl-trans-tetra-dec-2-enoyl-ACP + H2O  (cytosol)

26. 13mtmrs2eACP[c][e]:nad[c]P+ oxidoreductase (A-specific), EC 1.3.1.10
   13-methyl-trans-tetra-dec-2-enoyl-ACP + H+ + NADPH -> 13-methyl-tetra-decanoyl-ACP + NADP+  (cytosol)

27. 13-methyl-tetra-decanoyl-ACPmalonyl-[acyl-carrier-protein] C-acyltransferase (decarboxylating), EC 2.3.1.41
   13-methyl-tetra-decanoyl-ACP + H+ + Malonyl-[acyl-carrier protein] -> 15-methyl-3-oxo-hexa-decanoyl-ACP + acyl carrier protein + CO2  (cytosol)
   Genes: ERR171257.contigs.RAST.CDS.1892 and ERR171257.contigs.RAST.CDS.1897

28. 15-methyl-3-oxo-hexa-decanoyl-ACPNADP+ oxidoreductase, EC 1.1.1.100
   15-methyl-3-oxo-hexa-decanoyl-ACP + H+ + NADPH <-> 15-methyl-3-hydroxy-hexa-decanoyl-ACP + NADP+  (cytosol)
   Genes: ERR171257.contigs.RAST.CDS.1824 or ERR171257.contigs.RAST.CDS.2878 or ERR171257.contigs.RAST.CDS.1893 or ERR171257.contigs.RAST.CDS.3020 or ERR171257.contigs.RAST.CDS.527

29. 15-methyl-3-hydroxy-hexa-decanoyl-ACP hydro-lyase, EC 4.2.1.59
   15-methyl-3-hydroxy-hexa-decanoyl-ACP -> 15-methyl-trans-hexa-dec-2-enoyl-ACP + H2O  (cytosol)

30. 15mtpalm2eACP[c][e]:nad[c]P+ oxidoreductase (A-specific), EC 1.3.1.10
   15-methyl-trans-hexa-dec-2-enoyl-ACP + H+ + NADPH -> 15-methyl-hexa-decanoyl-ACP + NADP+  (cytosol)

31. 4-methyl-3-oxo-hexanoyl-ACPmalonyl-[acyl-carrier-protein] C-acyltransferase (decarboxylating), EC 2.3.1.41
   2-methylbutanoyl-ACP,2-methylbutyryl-ACP + H+ + Malonyl-[acyl-carrier protein] -> 4-methyl-3-oxo-hexanoyl-ACP + acyl carrier protein + CO2  (cytosol)
   Genes: ERR171257.contigs.RAST.CDS.1897 and ERR171257.contigs.RAST.CDS.1892

32. 4-methyl-3-oxo-hexanoyl-ACPNADP+ oxidoreductase, EC 1.1.1.100
   4-methyl-3-oxo-hexanoyl-ACP + H+ + NADPH <-> 4-methyl-3-hydroxy-hexanoyl-ACP + NADP+  (cytosol)
   Genes: ERR171257.contigs.RAST.CDS.527 or ERR171257.contigs.RAST.CDS.3020 or ERR171257.contigs.RAST.CDS.1893 or ERR171257.contigs.RAST.CDS.2878 or ERR171257.contigs.RAST.CDS.1824

33. 4-methyl-3-hydroxy-hexanoyl-ACP hydro-lyase, EC 4.2.1.59
   4-methyl-3-hydroxy-hexanoyl-ACP -> 4-methyl-trans-hex-2-enoyl-ACP + H2O  (cytosol)

34. 4mthex2eACP[c][e]:nad[c]P+ oxidoreductase (A-specific), EC 1.3.1.10
   4-methyl-trans-hex-2-enoyl-ACP + H+ + NADPH -> 4-methyl-hexanoyl-ACP + NADP+  (cytosol)

35. 4-methyl-hexanoyl-ACPmalonyl-[acyl-carrier-protein] C-acyltransferase (decarboxylating), EC 2.3.1.41
   4-methyl-hexanoyl-ACP + H+ + Malonyl-[acyl-carrier protein] -> 6-methyl-3-oxo-octanoyl-ACP + acyl carrier protein + CO2  (cytosol)
   Genes: ERR171257.contigs.RAST.CDS.1897 and ERR171257.contigs.RAST.CDS.1892

36. 6-methyl-3-oxo-octanoyl-ACPNADP+ oxidoreductase, EC 1.1.1.100
   6-methyl-3-oxo-octanoyl-ACP + H+ + NADPH <-> 6-methyl-3-hydroxy-octanoyl-ACP + NADP+  (cytosol)
   Genes: ERR171257.contigs.RAST.CDS.1893 or ERR171257.contigs.RAST.CDS.1824 or ERR171257.contigs.RAST.CDS.2878 or ERR171257.contigs.RAST.CDS.3020 or ERR171257.contigs.RAST.CDS.527

37. 6-methyl-3-hydroxy-octanoyl-ACP hydro-lyase, EC 4.2.1.59
   6-methyl-3-hydroxy-octanoyl-ACP -> 6-methyl-trans-oct-2-enoyl-ACP + H2O  (cytosol)

38. 6mtoct2eACP[c][e]:nad[c]P+ oxidoreductase (A-specific), EC 1.3.1.10
   6-methyl-trans-oct-2-enoyl-ACP + H+ + NADPH -> 6-methyl-octanoyl-ACP + NADP+  (cytosol)

39. 6-methyl-octanoyl-ACPmalonyl-[acyl-carrier-protein] C-acyltransferase (decarboxylating), EC 2.3.1.41
   6-methyl-octanoyl-ACP + H+ + Malonyl-[acyl-carrier protein] -> 8-methyl-3-oxo-decanoyl-ACP + acyl carrier protein + CO2  (cytosol)
   Genes: ERR171257.contigs.RAST.CDS.1892 and ERR171257.contigs.RAST.CDS.1897

40. 8-methyl-3-oxo-decanoyl-ACPNADP+ oxidoreductase, EC 1.1.1.100
   8-methyl-3-oxo-decanoyl-ACP + H+ + NADPH <-> 8-methyl-3-hydroxy-decanoyl-ACP + NADP+  (cytosol)
   Genes: ERR171257.contigs.RAST.CDS.3020 or ERR171257.contigs.RAST.CDS.527 or ERR171257.contigs.RAST.CDS.1893 or ERR171257.contigs.RAST.CDS.1824 or ERR171257.contigs.RAST.CDS.2878

41. 8-methyl-3-hydroxy-decanoyl-ACP hydro-lyase, EC 4.2.1.59
   8-methyl-3-hydroxy-decanoyl-ACP -> 8-methyl-trans-dec-2-enoyl-ACP + H2O  (cytosol)

42. 8mtdec2eACP[c][e]:nad[c]P+ oxidoreductase (A-specific), EC 1.3.1.10
   8-methyl-trans-dec-2-enoyl-ACP + H+ + NADPH -> 8-methyl-decanoyl-ACP + NADP+  (cytosol)

43. 8-methyl-decanoyl-ACPmalonyl-[acyl-carrier-protein] C-acyltransferase (decarboxylating), EC 2.3.1.41
   8-methyl-decanoyl-ACP + H+ + Malonyl-[acyl-carrier protein] -> 10-methyl-3-oxo-dodecanoyl-ACP + acyl carrier protein + CO2  (cytosol)
   Genes: ERR171257.contigs.RAST.CDS.1892 and ERR171257.contigs.RAST.CDS.1897

44. 10-methyl-3-oxo-dodecanoyl-ACPNADP+ oxidoreductase, EC 1.1.1.100
   10-methyl-3-oxo-dodecanoyl-ACP + H+ + NADPH <-> 10-methyl-3-hydroxy-dodecanoyl-ACP + NADP+  (cytosol)
   Genes: ERR171257.contigs.RAST.CDS.1893 or ERR171257.contigs.RAST.CDS.2878 or ERR171257.contigs.RAST.CDS.1824 or ERR171257.contigs.RAST.CDS.527 or ERR171257.contigs.RAST.CDS.3020

45. 10-methyl-3-hydroxy-dodecanoyl-ACP hydro-lyase, EC 4.2.1.59
   10-methyl-3-hydroxy-dodecanoyl-ACP -> 10-methyl-trans-dodec-2-enoyl-ACP + H2O  (cytosol)

46. 10mtddec2eACP[c][e]:nad[c]P+ oxidoreductase (A-specific), EC 1.3.1.10
   10-methyl-trans-dodec-2-enoyl-ACP + H+ + NADPH -> 10-methyl-dodecanoyl-ACP + NADP+  (cytosol)

47. 10-methyl-dodecanoyl-ACPmalonyl-[acyl-carrier-protein] C-acyltransferase (decarboxylating), EC 2.3.1.41
   10-methyl-dodecanoyl-ACP + H+ + Malonyl-[acyl-carrier protein] -> 12-methyl-3-oxo-tetra-decanoyl-ACP + acyl carrier protein + CO2  (cytosol)
   Genes: ERR171257.contigs.RAST.CDS.1897 and ERR171257.contigs.RAST.CDS.1892

48. 12-methyl-3-oxo-tetra-decanoyl-ACPNADP+ oxidoreductase, EC 1.1.1.100
   12-methyl-3-oxo-tetra-decanoyl-ACP + H+ + NADPH <-> 12-methyl-3-hydroxy-tetra-decanoyl-ACP + NADP+  (cytosol)
   Genes: ERR171257.contigs.RAST.CDS.1893 or ERR171257.contigs.RAST.CDS.1824 or ERR171257.contigs.RAST.CDS.2878 or ERR171257.contigs.RAST.CDS.3020 or ERR171257.contigs.RAST.CDS.527

49. 12-methyl-3-hydroxy-tetra-decanoyl-ACP hydro-lyase, EC 4.2.1.59
   12-methyl-3-hydroxy-tetra-decanoyl-ACP -> 12-methyl-trans-tetra-dec-2-enoyl-ACP + H2O  (cytosol)

50. 12mtmrs2eACP[c][e]:nad[c]P+ oxidoreductase (A-specific), EC 1.3.1.10
   12-methyl-trans-tetra-dec-2-enoyl-ACP + H+ + NADPH -> 12-methyl-tetra-decanoyl-ACP + NADP+  (cytosol)

51. 12-methyl-tetra-decanoyl-ACPmalonyl-[acyl-carrier-protein] C-acyltransferase (decarboxylating), EC 2.3.1.41
   12-methyl-tetra-decanoyl-ACP + H+ + Malonyl-[acyl-carrier protein] -> 14-methyl-3-oxo-hexa-decanoyl-ACP + acyl carrier protein + CO2  (cytosol)
   Genes: ERR171257.contigs.RAST.CDS.1892 and ERR171257.contigs.RAST.CDS.1897

52. 14-methyl-3-oxo-hexa-decanoyl-ACPNADP+ oxidoreductase, EC 1.1.1.100
   14-methyl-3-oxo-hexa-decanoyl-ACP + H+ + NADPH <-> 14-methyl-3-hydroxy-hexa-decanoyl-ACP + NADP+  (cytosol)
   Genes: ERR171257.contigs.RAST.CDS.527 or ERR171257.contigs.RAST.CDS.3020 or ERR171257.contigs.RAST.CDS.2878 or ERR171257.contigs.RAST.CDS.1824 or ERR171257.contigs.RAST.CDS.1893

53. 14-methyl-3-hydroxy-hexa-decanoyl-ACP hydro-lyase, EC 4.2.1.59
   14-methyl-3-hydroxy-hexa-decanoyl-ACP -> 14-methyl-trans-hexa-dec-2-enoyl-ACP + H2O  (cytosol)

54. 14mtpalm2eACP[c][e]:nad[c]P+ oxidoreductase (A-specific), EC 1.3.1.10
   14-methyl-trans-hexa-dec-2-enoyl-ACP + H+ + NADPH -> 14-methyl-hexa-decanoyl-ACP + NADP+  (cytosol)

55. 4-methyl-pentanoyl-ACPmalonyl-[acyl-carrier-protein] C-acyltransferase (decarboxylating), EC 2.3.1.41
   4-methyl-pentanoyl-ACP + H+ + Malonyl-[acyl-carrier protein] -> 6-methyl-3-oxo-heptanoyl-ACP + acyl carrier protein + CO2  (cytosol)
   Genes: ERR171257.contigs.RAST.CDS.1892 and ERR171257.contigs.RAST.CDS.1897

56. 6-methyl-3-oxo-heptanoyl-ACPNADP+ oxidoreductase, EC 1.1.1.100
   6-methyl-3-oxo-heptanoyl-ACP + H+ + NADPH <-> 6-methyl-3-hydroxy-heptanoyl-ACP + NADP+  (cytosol)
   Genes: ERR171257.contigs.RAST.CDS.1893 or ERR171257.contigs.RAST.CDS.2878 or ERR171257.contigs.RAST.CDS.1824 or ERR171257.contigs.RAST.CDS.527 or ERR171257.contigs.RAST.CDS.3020

57. 6-methyl-heptanoyl-ACPmalonyl-[acyl-carrier-protein] C-acyltransferase (decarboxylating), EC 2.3.1.41
   6-methyl-heptanoyl-ACP + H+ + Malonyl-[acyl-carrier protein] -> 8-methyl-3-oxo-nonanoyl-ACP + acyl carrier protein + CO2  (cytosol)
   Genes: ERR171257.contigs.RAST.CDS.1892 and ERR171257.contigs.RAST.CDS.1897

58. 8-methyl-3-oxo-nonanoyl-ACPNADP+ oxidoreductase, EC 1.1.1.100
   8-methyl-3-oxo-nonanoyl-ACP + H+ + NADPH <-> 8-methyl-3-hydroxy-nonanoyl-ACP + NADP+  (cytosol)
   Genes: ERR171257.contigs.RAST.CDS.2878 or ERR171257.contigs.RAST.CDS.1824 or ERR171257.contigs.RAST.CDS.1893 or ERR171257.contigs.RAST.CDS.527 or ERR171257.contigs.RAST.CDS.3020

59. 8-methyl-nonanoyl-ACPmalonyl-[acyl-carrier-protein] C-acyltransferase (decarboxylating), EC 2.3.1.41
   8-methyl-nonanoyl-ACP + H+ + Malonyl-[acyl-carrier protein] -> 10-methyl-3-oxo-undecanoyl-ACP + acyl carrier protein + CO2  (cytosol)
   Genes: ERR171257.contigs.RAST.CDS.1892 and ERR171257.contigs.RAST.CDS.1897

60. 10-methyl-3-oxo-undecanoyl-ACPNADP+ oxidoreductase, EC 1.1.1.100
   10-methyl-3-oxo-undecanoyl-ACP + H+ + NADPH <-> 10-methyl-3-hydroxy-undecanoyl-ACP + NADP+  (cytosol)
   Genes: ERR171257.contigs.RAST.CDS.1893 or ERR171257.contigs.RAST.CDS.1824 or ERR171257.contigs.RAST.CDS.2878 or ERR171257.contigs.RAST.CDS.3020 or ERR171257.contigs.RAST.CDS.527

61. beta-ketoacyl-ACP synthase, EC 2.3.1.41
   Acetyl-ACP + H+ + Malonyl-[acyl-carrier protein] -> acyl carrier protein + Acetoacetyl-ACP + CO2  (cytosol)
   Genes: ERR171257.contigs.RAST.CDS.1897 and ERR171257.contigs.RAST.CDS.1892

62. 3-oxoacyl-[acyl-carrier-protein] reductase (n-C4:0), EC 1.1.1.100
   Acetoacetyl-ACP + H+ + NADPH <-> (3R)-3-Hydroxyacyl-[acyl-carrier protein] + NADP+  (cytosol)
   Genes: ERR171257.contigs.RAST.CDS.3020 or ERR171257.contigs.RAST.CDS.527 or ERR171257.contigs.RAST.CDS.1824 or ERR171257.contigs.RAST.CDS.2878 or ERR171257.contigs.RAST.CDS.1893

63. 3-hydroxyacyl-[acyl-carrier-protein] dehydratase (n-C4:0), EC 4.2.1.59
   (3R)-3-Hydroxyacyl-[acyl-carrier protein] -> But-2-enoyl-[acyl-carrier protein] + H2O  (cytosol)

64. enoyl-[acyl-carrier-protein] reductase (NADH) (n-C4:0), EC 1.3.1.9
   But-2-enoyl-[acyl-carrier protein] + H+ + NADH -> Butyryl-ACP (n-C4:0ACP) + NAD+  (cytosol)

65. 3-oxoacyl-[acyl-carrier-protein] synthase (n-C6:0), EC 2.3.1.41
   Butyryl-ACP (n-C4:0ACP) + H+ + Malonyl-[acyl-carrier protein] -> 3-Oxohexanoyl-[acyl-carrier protein] + acyl carrier protein + CO2  (cytosol)
   Genes: ERR171257.contigs.RAST.CDS.1897 and ERR171257.contigs.RAST.CDS.1892

66. 3-oxoacyl-[acyl-carrier-protein] reductase (n-C6:0), EC 1.1.1.100
   3-Oxohexanoyl-[acyl-carrier protein] + H+ + NADPH <-> (R)-3-Hydroxyhexanoyl-[acyl-carrier protein] + NADP+  (cytosol)
   Genes: ERR171257.contigs.RAST.CDS.1893 or ERR171257.contigs.RAST.CDS.2878 or ERR171257.contigs.RAST.CDS.1824 or ERR171257.contigs.RAST.CDS.527 or ERR171257.contigs.RAST.CDS.3020

67. 3-hydroxyacyl-[acyl-carrier-protein] dehydratase (n-C6:0), EC 4.2.1.59
   (R)-3-Hydroxyhexanoyl-[acyl-carrier protein] -> H2O + trans-Hex-2-enoyl-[acyl-carrier protein]  (cytosol)

68. enoyl-[acyl-carrier-protein] reductase (NADH) (n-C6:0), EC 1.3.1.9
   H+ + NADH + trans-Hex-2-enoyl-[acyl-carrier protein] -> Hexanoyl-ACP (n-C6:0ACP) + NAD+  (cytosol)

69. 3-oxoacyl-[acyl-carrier-protein] synthase (n-C8:0), EC 2.3.1.41
   H+ + Hexanoyl-ACP (n-C6:0ACP) + Malonyl-[acyl-carrier protein] -> 3-Oxooctanoyl-[acyl-carrier protein] + acyl carrier protein + CO2  (cytosol)
   Genes: ERR171257.contigs.RAST.CDS.1892 and ERR171257.contigs.RAST.CDS.1897

70. 3-oxoacyl-[acyl-carrier-protein] reductase (n-C8:0), EC 1.1.1.100
   3-Oxooctanoyl-[acyl-carrier protein] + H+ + NADPH <-> (R)-3-Hydroxyoctanoyl-[acyl-carrier protein] + NADP+  (cytosol)
   Genes: ERR171257.contigs.RAST.CDS.527 or ERR171257.contigs.RAST.CDS.3020 or ERR171257.contigs.RAST.CDS.1893 or ERR171257.contigs.RAST.CDS.2878 or ERR171257.contigs.RAST.CDS.1824

71. 3-hydroxyacyl-[acyl-carrier-protein] dehydratase (n-C8:0), EC 4.2.1.59
   (R)-3-Hydroxyoctanoyl-[acyl-carrier protein] -> H2O + trans-Oct-2-enoyl-[acyl-carrier protein]  (cytosol)

72. enoyl-[acyl-carrier-protein] reductase (NADH) (n-C8:0), EC 1.3.1.9
   H+ + NADH + trans-Oct-2-enoyl-[acyl-carrier protein] -> NAD+ + Octanoyl-ACP (n-C8:0ACP)  (cytosol)

73. 3-oxoacyl-[acyl-carrier-protein] synthase (n-C10:0), EC 2.3.1.41
   H+ + Malonyl-[acyl-carrier protein] + Octanoyl-ACP (n-C8:0ACP) -> 3-Oxodecanoyl-[acyl-carrier protein] + acyl carrier protein + CO2  (cytosol)
   Genes: ERR171257.contigs.RAST.CDS.1892 and ERR171257.contigs.RAST.CDS.1897

74. 3-oxoacyl-[acyl-carrier-protein] reductase (n-C10:0), EC 1.1.1.100
   3-Oxodecanoyl-[acyl-carrier protein] + H+ + NADPH <-> (R)-3-Hydroxydecanoyl-[acyl-carrier protein] + NADP+  (cytosol)
   Genes: ERR171257.contigs.RAST.CDS.2878 or ERR171257.contigs.RAST.CDS.1824 or ERR171257.contigs.RAST.CDS.1893 or ERR171257.contigs.RAST.CDS.527 or ERR171257.contigs.RAST.CDS.3020

75. 3-hydroxyacyl-[acyl-carrier-protein] dehydratase (n-C10:0), EC 4.2.1.59
   (R)-3-Hydroxydecanoyl-[acyl-carrier protein] -> H2O + trans-Dec-2-enoyl-[acyl-carrier protein]  (cytosol)

76. enoyl-[acyl-carrier-protein] reductase (NADH) (n-C10:0), EC 1.3.1.9
   H+ + NADH + trans-Dec-2-enoyl-[acyl-carrier protein] -> Decanoyl-ACP (n-C10:0ACP) + NAD+  (cytosol)

77. 3-oxoacyl-[acyl-carrier-protein] synthase (n-C12:0), EC 2.3.1.41
   Decanoyl-ACP (n-C10:0ACP) + H+ + Malonyl-[acyl-carrier protein] -> 3-Oxododecanoyl-[acyl-carrier protein] + acyl carrier protein + CO2  (cytosol)
   Genes: ERR171257.contigs.RAST.CDS.1897 and ERR171257.contigs.RAST.CDS.1892

78. 3-oxoacyl-[acyl-carrier-protein] reductase (n-C12:0), EC 1.1.1.100
   3-Oxododecanoyl-[acyl-carrier protein] + H+ + NADPH <-> (R)-3-Hydroxydodecanoyl-[acyl-carrier protein] + NADP+  (cytosol)
   Genes: ERR171257.contigs.RAST.CDS.1893 or ERR171257.contigs.RAST.CDS.2878 or ERR171257.contigs.RAST.CDS.1824 or ERR171257.contigs.RAST.CDS.527 or ERR171257.contigs.RAST.CDS.3020

79. 3-hydroxyacyl-[acyl-carrier-protein] dehydratase (n-C12:0), EC 4.2.1.59
   (R)-3-Hydroxydodecanoyl-[acyl-carrier protein] -> H2O + trans-Dodec-2-enoyl-[acyl-carrier protein]  (cytosol)

80. enoyl-[acyl-carrier-protein] reductase (NADH) (n-C12:0), EC 1.3.1.9
   H+ + NADH + trans-Dodec-2-enoyl-[acyl-carrier protein] -> Dodecanoyl-ACP (n-C12:0ACP) + NAD+  (cytosol)

81. 3-oxoacyl-[acyl-carrier-protein] synthase (n-C14:0), EC 2.3.1.41
   Dodecanoyl-ACP (n-C12:0ACP) + H+ + Malonyl-[acyl-carrier protein] -> 3-Oxotetradecanoyl-[acyl-carrier protein] + acyl carrier protein + CO2  (cytosol)
   Genes: ERR171257.contigs.RAST.CDS.1892 and ERR171257.contigs.RAST.CDS.1897

82. 3-oxoacyl-[acyl-carrier-protein] reductase (n-C14:0), EC 1.1.1.100
   3-Oxotetradecanoyl-[acyl-carrier protein] + H+ + NADPH <-> (R)-3-Hydroxytetradecanoyl-[acyl-carrier protein] + NADP+  (cytosol)
   Genes: ERR171257.contigs.RAST.CDS.3020 or ERR171257.contigs.RAST.CDS.527 or ERR171257.contigs.RAST.CDS.1824 or ERR171257.contigs.RAST.CDS.2878 or ERR171257.contigs.RAST.CDS.1893

83. 3-hydroxyacyl-[acyl-carrier-protein] dehydratase (n-C14:0), EC 4.2.1.59
   (R)-3-Hydroxytetradecanoyl-[acyl-carrier protein] -> H2O + trans-Tetradec-2-enoyl-[acyl-carrier protein]  (cytosol)

84. enoyl-[acyl-carrier-protein] reductase (NADH) (n-C14:0), EC 1.3.1.9
   H+ + NADH + trans-Tetradec-2-enoyl-[acyl-carrier protein] -> Myristoyl-ACP (n-C14:0ACP) + NAD+  (cytosol)

85. 3-oxoacyl-[acyl-carrier-protein] synthase (n-C16:0), EC 2.3.1.41
   H+ + Malonyl-[acyl-carrier protein] + Myristoyl-ACP (n-C14:0ACP) -> 3-Oxohexadecanoyl-[acyl-carrier protein] + acyl carrier protein + CO2  (cytosol)
   Genes: ERR171257.contigs.RAST.CDS.1892 and ERR171257.contigs.RAST.CDS.1897

86. 3-oxoacyl-[acyl-carrier-protein] reductase (n-C16:0), EC 1.1.1.100
   3-Oxohexadecanoyl-[acyl-carrier protein] + H+ + NADPH <-> R-3-hydroxypalmitoyl-[acyl-carrier protein] + NADP+  (cytosol)
   Genes: ERR171257.contigs.RAST.CDS.2878 or ERR171257.contigs.RAST.CDS.1824 or ERR171257.contigs.RAST.CDS.1893 or ERR171257.contigs.RAST.CDS.527 or ERR171257.contigs.RAST.CDS.3020

87. 3-hydroxyacyl-[acyl-carrier-protein] dehydratase (n-C16:0), EC 4.2.1.59
   R-3-hydroxypalmitoyl-[acyl-carrier protein] -> H2O + trans-Hexadec-2-enoyl-[acyl-carrier protein]  (cytosol)

88. enoyl-[acyl-carrier-protein] reductase (NADH) (n-C16:0), EC 1.3.1.9
   H+ + NADH + trans-Hexadec-2-enoyl-[acyl-carrier protein] -> NAD+ + Palmitoyl-ACP (n-C16:0ACP)  (cytosol)

89. 3-oxoacyl-[acyl-carrier-protein] synthase (n-C18:0), EC 2.3.1.41
   H+ + Malonyl-[acyl-carrier protein] + Palmitoyl-ACP (n-C16:0ACP) -> 3-Oxooctadecanoyl-[acyl-carrier protein] + acyl carrier protein + CO2  (cytosol)
   Genes: ERR171257.contigs.RAST.CDS.1897 and ERR171257.contigs.RAST.CDS.1892

90. 3-oxoacyl-[acyl-carrier-protein] reductase (n-C18:0), EC 1.1.1.100
   3-Oxooctadecanoyl-[acyl-carrier protein] + H+ + NADPH <-> (R)-3-Hydroxyoctadecanoyl-[acyl-carrier protein] + NADP+  (cytosol)
   Genes: ERR171257.contigs.RAST.CDS.1893 or ERR171257.contigs.RAST.CDS.2878 or ERR171257.contigs.RAST.CDS.1824 or ERR171257.contigs.RAST.CDS.527 or ERR171257.contigs.RAST.CDS.3020

91. 3-hydroxyacyl-[acyl-carrier-protein] dehydratase (n-C18:0), EC 4.2.1.59
   (R)-3-Hydroxyoctadecanoyl-[acyl-carrier protein] -> H2O + trans-octadec-2-enoyl-[acyl-carrier protein]  (cytosol)

92. enoyl-[acyl-carrier-protein] reductase (NADH) (n-C18:0), EC 1.3.1.9
   H+ + NADH + trans-octadec-2-enoyl-[acyl-carrier protein] -> NAD+ + Octadecanoyl-ACP (n-C18:0ACP)  (cytosol)